One subsystem of AGORA2 Campylobacter jejuni subsp jejuni 55037, a genome-scale metabolic model of Campylobacter jejuni subsp jejuni 55037, version 2.01: 17 reactions and 7 genes.

1. 8-amino-7-oxononanoate synthase, EC 2.3.1.47
   L-alanine + H+ + Pimeloyl-CoA <-> 8-Amino-7-oxononanoate + CO2 + CoA  (cytosol)
   MetaNetX MNXR733

2. adenosylmethionine-8-amino-7-oxononanoate transaminase, EC 2.6.1.62
   8-Amino-7-oxononanoate + S-Adenosyl-L-methionine <-> S-Adenosyl-4-methylthio-2-oxobutanoate + 7,8-Diaminononanoate  (cytosol)
   Genes: 889218.3.217.peg
   MetaNetX MNXR700

3. dethiobiotin synthase, EC 6.3.3.3
   ATP + CO2 + 7,8-Diaminononanoate -> ADP + Dethiobiotin + 3 H+ + phosphate  (cytosol)
   Genes: 889218.3.218.peg
   MetaNetX MNXR1455

4. Biotin synthase, EC 2.8.1.6
   S-Adenosyl-L-methionine + Dethiobiotin + Sulfur -> Biotin + 5-Deoxyadenosine + H+ + L-methionine  (cytosol)
   Genes: 889218.3.491.peg
   MetaNetX MNXR81823

5. Biotin sulfoxide reductase, EC 1.-.-.-
   d-biotin d-sulfoxide + H+ + NADH -> Biotin + H2O + NAD+  (cytosol)
   Genes: CJE12_RS01610
   MetaNetX MNXR26767

6. Biotin sulfoxide reductase, EC 1.-.-.-
   d-biotin d-sulfoxide + H+ + NADPH -> Biotin + H2O + NADP+  (cytosol)
   Genes: CJE12_RS01610
   MetaNetX MNXR26768

7. biotin-carboxyl-carrier-protein:carbon-dioxide ligase (ADP-forming)
   Holocarboxylase (biotin covalent bound to Lys residue of apoC) + ATP + Bicarbonate -> ADP + Carboxybiotin-carboxyl-carrier protein + H+ + phosphate  (cytosol)
   Genes: CJE12_RS07885 and CJE12_RS07880 and unknown genes

8. Malonyl-CoA methyltransferase BioC, EC 2.1.1.197
   S-Adenosyl-L-methionine + Malonyl-CoA -> S-Adenosyl-L-homocysteine + Malonyl-CoA methyl ester  (cytosol)

9. Malonyl-CoA condensation catalyzed by FabH
   H+ + Malonyl-[acyl-carrier protein] + Malonyl-CoA methyl ester -> 3-ketoglutaryl-ACP methyl ester + CO2 + CoA  (cytosol)

10. 3-ketoacyl-ACP-reductase (FabG)
   3-ketoglutaryl-ACP methyl ester + H+ + NADPH -> 3-hydroxyglutaryl-ACP methyl ester + NADP+  (cytosol)

11. 3-hydroxyacyl-ACP-dehydratase (FabZ)
   3-hydroxyglutaryl-ACP methyl ester -> Enoylglutaryl-ACP methyl ester + H2O  (cytosol)

12. Enoyl-ACP-reductase (FabI)
   Enoylglutaryl-ACP methyl ester + H+ + NADPH -> Glutaryl-ACP methyl ester + NADP+  (cytosol)

13. Glutaryl-ACP condensation catalyzed by FabB or FabF
   Glutaryl-ACP methyl ester + H+ + Malonyl-[acyl-carrier protein] -> 3-ketopimeloyl-ACP methyl ester + acyl carrier protein + CO2  (cytosol)

14. 3-ketoacyl-ACP-reductase (FabG)
   3-ketopimeloyl-ACP methyl ester + H+ + NADPH -> 3-hydroxypimeloyl-ACP methyl ester + NADP+  (cytosol)

15. 3-hydroxyacyl-ACP-dehydratase (FabZ)
   3-hydroxypimeloyl-ACP methyl ester -> Enoylpimeloyl-ACP methyl ester + H2O  (cytosol)

16. Enoyl-ACP-reductase (FabI)
   Enoylpimeloyl-ACP methyl ester + H+ + NADPH -> NADP+ + Pimeloyl-ACP methyl ester  (cytosol)

17. Cleavage of ester from pimeloyl-ACP methyl ester (BioH), EC 3.1.1.85
   H2O + Pimeloyl-ACP methyl ester -> H+ + methanol + Pimeloyl-ACP  (cytosol)
   Genes: 889218.3.215_7.peg

Subsystem: Biotin metabolism